2702.492 (emmamglass/bacterialvaginosis_interactions): genome-scale metabolic model of Gardnerella vaginalis
File 2702.492.sbml in the GitHub repository emmamglass/bacterialvaginosis_interactions.

The model has 758 reactions, 801 metabolites and 368 genes. Metabolites by compartment: cytosol 692, extracellular 109.
The model file names no subsystems; reactions are grouped by the subsystem or pathway that their identifiers have in BiGG, VMH, KEGG or MetaCyc, so a group may be only a fragment of its pathway.

Subsystems (reactions, genes):
- Exchange and demand reactions: 110, 0
- Reactions with no subsystem: 89, 42
- Transport: 65, 0
- Purine metabolism: 61, 53
- Fatty acid biosynthesis: 33, 5
- Pyrimidine metabolism: 31, 36
- Cysteine and methionine metabolism: 18, 19
- Glycolysis / Gluconeogenesis: 17, 21
- Phenylalanine, tyrosine and tryptophan biosynthesis: 14, 13
- One carbon pool by folate: 14, 9
- Arginine and proline metabolism: 13, 11
- Pentose phosphate pathway: 13, 15
- Alanine, aspartate and glutamate metabolism: 12, 17
- Amino sugar and nucleotide sugar metabolism: 12, 11
- Starch and sucrose metabolism: 12, 13
- Nicotinate and nicotinamide metabolism: 12, 12
- Glycine, serine and threonine metabolism: 11, 11
- Pantothenate and CoA biosynthesis: 10, 6
- Terpenoid backbone biosynthesis: 9, 6
- Porphyrin and chlorophyll metabolism: 9, 10
- Phenylalanine metabolism: 8, 10
- Peptidoglycan biosynthesis: 8, 6
- Thiamine metabolism: 7, 5
- Fructose and mannose metabolism: 6, 7
- Glycerophospholipid metabolism: 6, 5
- Sphingolipid metabolism: 6, 3
- Glycerolipid metabolism: 5, 7
- Drug metabolism - other enzymes: 5, 4
- Tyrosine metabolism: 5, 4
- Pyruvate metabolism: 4, 4
- Selenocompound metabolism: 4, 12
- Lysine biosynthesis: 4, 7
- Folate biosynthesis: 4, 3
- Galactose metabolism: 4, 6
- Valine, leucine and isoleucine degradation: 4, 3
- Riboflavin metabolism: 4, 3
- Propanoate metabolism: 4, 4
- Vitamin B6 metabolism: 4, 2
- Citrate cycle (TCA cycle): 4, 4
- D-Glutamine and D-glutamate metabolism: 3, 4
- Streptomycin biosynthesis: 3, 3
- Glyoxylate and dicarboxylate metabolism: 3, 3
- Valine, leucine and isoleucine biosynthesis: 3, 3
- Carbon fixation in photosynthetic organisms: 3, 3
- Methane metabolism: 3, 3
- Taurine and hypotaurine metabolism: 3, 2
- Aminobenzoate degradation: 3, 3
- Ubiquinone and other terpenoid-quinone biosynthesis: 2, 3
- molybdenum cofactor biosynthesis: 2, 4
- Inositol phosphate metabolism: 2, 1
- Glutathione metabolism: 2, 1
- Aminoacyl-tRNA biosynthesis: 2, 4
- Pentose and glucuronate interconversions: 2, 2
- Biotin metabolism: 2, 2
- Cyanoamino acid metabolism: 2, 2
- Chloroalkane and chloroalkene degradation: 2, 1
- Naphthalene degradation: 2, 1
- Fatty Acid Degradation: 2, 2
- Butanoate metabolism: 2, 2
- D-Alanine metabolism: 2, 4
- Tryptophan metabolism: 2, 3
- Carotenoid biosynthesis: 2, 0
- pyoverdine I biosynthesis: 2, 0
- archaetidylserine and archaetidylethanolamine biosynthesis: 2, 0
- hypotaurine degradation: 2, 0
- Benzoate degradation: 1, 1
- cyanate degradation: 1, 1
- Steroid hormone biosynthesis: 1, 1
- superpathway of seleno-compound metabolism: 1, 2
- glycerol degradation V: 1, 1
- enterobacterial common antigen biosynthesis: 1, 1
- Ascorbate and aldarate metabolism: 1, 4
- Nitrogen metabolism: 1, 4
- Chlorocyclohexane and chlorobenzene degradation: 1, 1
- Biosynthesis of ansamycins: 1, 1
- Limonene and pinene degradation: 1, 1
- Caprolactam degradation: 1, 1
- lactose degradation II: 1, 1
- Phenylpropanoid biosynthesis: 1, 2
- Styrene degradation: 1, 2
- Synthesis and degradation of ketone bodies: 1, 1
- Sulfur metabolism: 1, 1
- Histidine metabolism: 1, 1
- Glycosphingolipid biosynthesis - ganglio series: 1, 1
- Butirosin and neomycin biosynthesis: 1, 1
- Fatty acid elongation: 1, 1
- nitrogen fixation II (flavodoxin): 1, 0
- beta-Alanine metabolism: 1, 0
- assimilatory sulfate reduction II: 1, 0
- cellulose degradation I (cellulosome): 1, 0
- L-methionine biosynthesis IV (archaea): 1, 0
- nitrate reduction I (denitrification): 1, 0
- indole-3-acetate degradation: 1, 0
- superpathway of phospholipid biosynthesis I (bacteria): 1, 0
- superpathway of ergosterol biosynthesis I: 1, 0
- L-proline biosynthesis II (from arginine): 1, 0
- phosphopantothenate biosynthesis III (archaebacteria): 1, 0
- fructoselysine and psicoselysine degradation: 1, 0
- poly(ribitol phosphate) wall teichoic acid biosynthesis I (B. subtilis): 1, 0
- hydrogen production I: 1, 0
- iron reduction and absorption: 1, 0
- nitrite-dependent anaerobic methane oxidation: 1, 0

Biomass reaction Biomass Reaction: 0.4 Protein biosynthesis + 0.15 RNA transcription + 0.05 DNA replication + 0.05 Lipid + 0.2 Cell Wall polymer + 0.2 Cofactor Pool + 20 H2O + 20 ATP => Biomass + 20 ADP + 20 Phosphate